# Metabolic pathways - Bradyrhizobium sp. ORS 278 (part 4 of 10)
KEGG pathway bra01100
Organism: Bradyrhizobium sp. ORS 278 (Prokaryotes > Bacteria > Alphaproteobacteria > Bradyrhizobium)
Derived from the reference map by orthology, which does not show that the pathway is active here.

## Cysteine biosynthesis, serine => cysteine (module M00021, complete in this genome)
2) O-Acetyl-L-serine + Hydrogen sulfide <=> L-Cysteine. O-Acetyl-L-serine + Hydrogen sulfide <=> L-Cysteine + Acetate (R00897, EC 2.5.1.47). Catalysed by cysteine synthase: cysB (BRADO3909), cysK (BRADO3987).

## Polyamine biosynthesis, arginine => ornithine => putrescine (module M00134, complete in this genome)
1) L-Arginine <=> L-Ornithine. L-Arginine + H2O <=> L-Ornithine + Urea (R00551, EC 3.5.3.1). Catalysed by arginase: BRADO5323.
2) L-Ornithine <=> Putrescine. L-Ornithine <=> Putrescine + CO2 (R00670, EC 4.1.1.17). Catalysed by ornithine decarboxylase: speF (BRADO4919), BRADO6260.

## Glutathione biosynthesis, glutamate => glutathione (module M00118, complete in this genome)
1) L-Glutamate <=> gamma-L-Glutamyl-L-cysteine. ATP + L-Glutamate + L-Cysteine <=> ADP + Orthophosphate + gamma-L-Glutamyl-L-cysteine (R00894, EC 6.3.2.2). Catalysed by glutamate---cysteine ligase: gshA (BRADO6718); glutamate---cysteine ligase / carboxylate-amine ligase: BRADO0861.
2) gamma-L-Glutamyl-L-cysteine <=> Glutathione. ATP + gamma-L-Glutamyl-L-cysteine + Glycine <=> ADP + Orthophosphate + Glutathione (R00497, EC 6.3.2.3). Catalysed by glutathione synthase: gshB (BRADO0180).

## CAM (Crassulacean acid metabolism), light (module M00169, complete in this genome)
1) (S)-Malate <=> Pyruvate + CO2. (S)-Malate + NADP+ <=> Pyruvate + CO2 + NADPH + H+ (R00216, EC 1.1.1.40). Catalysed by malate dehydrogenase (oxaloacetate-decarboxylating)(NADP+): BRADO3367, BRADO5322.
2) Pyruvate <=> Phosphoenolpyruvate. ATP + Pyruvate + Orthophosphate <=> AMP + Phosphoenolpyruvate + Diphosphate (R00206, EC 2.7.9.1). Catalysed by pyruvate, orthophosphate dikinase: ppdK (BRADO2034), BRADO6353.

## Proline degradation, proline => glutamate (module M00970, complete in this genome)
1) L-Proline <=> (S)-1-Pyrroline-5-carboxylate. L-Proline + Quinone <=> (S)-1-Pyrroline-5-carboxylate + Hydroquinone (R01253, EC 1.5.5.2). Catalysed by RHH-type transcriptional regulator, proline utilization regulon repressor / proline dehydrogenase / delta 1-pyrroline-5-carboxylate dehydrogenase: putA (BRADO6914).
2) (S)-1-Pyrroline-5-carboxylate <=> L-Glutamate 5-semialdehyde. L-Glutamate 5-semialdehyde <=> (S)-1-Pyrroline-5-carboxylate + H2O (R03314). Non-enzymatic.
3) L-Glutamate 5-semialdehyde <=> L-Glutamate. L-Glutamate 5-semialdehyde + NADP+ + H2O <=> L-Glutamate + NADPH + H+ (R13148, EC 1.2.1.88). Catalysed by RHH-type transcriptional regulator, proline utilization regulon repressor / proline dehydrogenase / delta 1-pyrroline-5-carboxylate dehydrogenase: putA.

## GDP-L-Fuc biosynthesis, GDP-Man => GDP-L-Fuc (module M01016, complete in this genome)
1) GDP-mannose <=> GDP-4-dehydro-6-deoxy-D-mannose. GDP-mannose <=> GDP-4-dehydro-6-deoxy-D-mannose + H2O (R00888, EC 4.2.1.47). Catalysed by GDPmannose 4,6-dehydratase: gmd (BRADO2185), gmd (BRADO5260).
2) GDP-4-dehydro-6-deoxy-D-mannose <=> GDP-L-fucose. GDP-L-fucose + NADP+ <=> GDP-4-dehydro-6-deoxy-D-mannose + NADPH + H+ (R05692, EC 1.1.1.271). Catalysed by GDP-L-fucose synthase: fcl (BRADO2184), fcl (BRADO5259).

## Reductive citrate cycle (Arnon-Buchanan cycle) (module M00173, partly present)
1) Acetyl-CoA <=> Pyruvate. Reaction R01196 (BRADO5801, BRADO5802), as in the alternative to steps 1-3 of module M00307.
2) Pyruvate <=> Phosphoenolpyruvate. ATP + Pyruvate + H2O <=> AMP + Phosphoenolpyruvate + Orthophosphate (R00199, EC 2.7.9.2). Catalysed by pyruvate, water dikinase: pps (BRADO1573). Alternatively: Reaction R00206 (ppdK, BRADO6353), as in step 2 of module M00169.
3) Phosphoenolpyruvate <=> Oxaloacetate. Orthophosphate + Oxaloacetate <=> H2O + Phosphoenolpyruvate + CO2 (R00345, EC 4.1.1.31). Catalysed by phosphoenolpyruvate carboxylase: ppc (BRADO2580).
4) Oxaloacetate <=> (S)-Malate. Reaction R00342 (mdh), as in step 10 of module M00009.
5) (S)-Malate <=> Fumarate. Reaction R01082 (fumA, fumC), as in step 9 of module M00009.
6) Fumarate <=> Succinate. Reaction R02164 (sdhA, sdhB, sdhC, sdhD), as in step 8 of module M00009.
7) Succinate <=> Succinyl-CoA. Reaction R00405 (sucD, sucC), as in step 7 of module M00009.
8) Succinyl-CoA <=> 2-Oxoglutarate. Reaction R01197 (BRADO5801, BRADO5802), as in the alternative to steps 4-5 of module M00009.
9) 2-Oxoglutarate <=> Isocitrate. Reaction R00267 (icd), as in step 3 of module M00009.
10) Isocitrate <=> cis-Aconitate. Reaction R01900 (acnA), as in step 2 of module M00009.
11) cis-Aconitate <=> Citrate. Reaction R01325 (acnA), as in step 2 of module M00009.
12) Citrate <=> (3S)-Citryl-CoA. Reaction R01322. No gene is listed for this step.
13) (3S)-Citryl-CoA <=> Oxaloacetate + Acetyl-CoA. Reaction R00354. No gene is listed for this step.

## Cobalamin biosynthesis, anaerobic, uroporphyrinogen III => sirohydrochlorin => cobyrinate a,c-diamide (module M00924, partly present)
1) Uroporphyrinogen III <=> Precorrin 2. 2 S-Adenosyl-L-methionine + Uroporphyrinogen III <=> 2 S-Adenosyl-L-homocysteine + Precorrin 2 (R03194, EC 2.1.1.107). Catalysed by uroporphyrin-III C-methyltransferase / precorrin-2 dehydrogenase / sirohydrochlorin ferrochelatase: cysG (BRADO1065).
2) Precorrin 2 <=> Sirohydrochlorin. Precorrin 2 + NAD+ <=> Sirohydrochlorin + NADH + H+ (R03947, EC 1.3.1.76). Catalysed by uroporphyrin-III C-methyltransferase / precorrin-2 dehydrogenase / sirohydrochlorin ferrochelatase: cysG.
3) Sirohydrochlorin <=> Cobalt-sirohydrochlorin. Reaction R05807. No gene is listed for this step.
4) Cobalt-sirohydrochlorin <=> Cobalt-factor III. Cobalt-sirohydrochlorin + S-Adenosyl-L-methionine <=> Cobalt-factor III + S-Adenosyl-L-homocysteine (R05808, EC 2.1.1.151). Catalysed by precorrin-2/cobalt-factor-2 C20-methyltransferase: cobI (BRADO4904).
5) Cobalt-factor III <=> Cobalt-precorrin 4. S-Adenosyl-L-methionine + Cobalt-factor III + Reduced acceptor <=> S-Adenosyl-L-homocysteine + Cobalt-precorrin 4 + Acceptor (R11580, EC 2.1.1.272). Catalysed by precorrin-3B C17-methyltransferase / cobalt-factor III methyltransferase: cobJ (BRADO4903).
6) Cobalt-precorrin 4 <=> Cobalt-precorrin 5A. Cobalt-precorrin 4 + S-Adenosyl-L-methionine <=> Cobalt-precorrin 5A + S-Adenosyl-L-homocysteine (R05810, EC 2.1.1.271). Catalysed by precorrin-4/cobalt-precorrin-4 C11-methyltransferase: cobM (BRADO4899).
7) Cobalt-precorrin 5A <=> Cobalt-precorrin 5B. Cobalt-precorrin 5A + H2O <=> Cobalt-precorrin 5B + Acetaldehyde (R07772, EC 3.7.1.12). Catalysed by cobalt-precorrin 5A hydrolase: BRADO4900.
8) Cobalt-precorrin 5B <=> Cobalt-precorrin 6. Cobalt-precorrin 5B + S-Adenosyl-L-methionine <=> Cobalt-precorrin 6 + S-Adenosyl-L-homocysteine (R07773, EC 2.1.1.195). Catalysed by cobalt-precorrin-5B (C1)-methyltransferase: BRADO4898.
9) Cobalt-precorrin 6 <=> Cobalt-dihydro-precorrin 6. Cobalt-precorrin 6 + NADH + H+ <=> Cobalt-dihydro-precorrin 6 + NAD+ (R05812, EC 1.3.1.106). Catalysed by precorrin-6A/cobalt-precorrin-6A reductase: cobK (BRADO4902).
10) Cobalt-dihydro-precorrin 6 <=> Cobalt-precorrin 7. Cobalt-dihydro-precorrin 6 + S-Adenosyl-L-methionine <=> Cobalt-precorrin 7 + S-Adenosyl-L-homocysteine + CO2 (R07774, EC 2.1.1.196). Catalysed by precorrin-6B C5,15-methyltransferase / cobalt-precorrin-6B C5,C15-methyltransferase: cobL (BRADO4901).
11) Cobalt-precorrin 7 <=> Cobalt-precorrin 8. Cobalt-precorrin 7 + S-Adenosyl-L-methionine <=> Cobalt-precorrin 8 + S-Adenosyl-L-homocysteine (R07775, EC 2.1.1.289). Catalysed by precorrin-6B C5,15-methyltransferase / cobalt-precorrin-6B C5,C15-methyltransferase: cobL.
12) Cobalt-precorrin 8 <=> Cobyrinate (R05814, EC 5.4.99.60). Catalysed by precorrin-8X/cobalt-precorrin-8 methylmutase: cobH (BRADO4905).
13) Cobyrinate <=> Cob(II)yrinate a,c diamide. Cobyrinate + 2 L-Glutamine + 2 ATP + 2 H2O <=> Cob(II)yrinate a,c diamide + 2 L-Glutamate + 2 ADP + 2 Orthophosphate (R05815, EC 6.3.5.11). Catalysed by cobyrinic acid a,c-diamide synthase: cobB (BRADO4897).

## Heme biosynthesis, plants and bacteria, glutamate => heme (module M00121, partly present)
1) L-Glutamate <=> L-Glutamyl-tRNA(Glu). tRNA(Glu) + L-Glutamate + ATP <=> L-Glutamyl-tRNA(Glu) + Diphosphate + AMP (R05578, EC 6.1.1.17). Catalysed by glutamyl-tRNA synthetase: gltX (BRADO4125).
2) L-Glutamyl-tRNA(Glu) <=> (S)-4-Amino-5-oxopentanoate. Reaction R04109. No gene is listed for this step.
3) (S)-4-Amino-5-oxopentanoate <=> 5-Aminolevulinate. 5-Aminolevulinate <=> (S)-4-Amino-5-oxopentanoate (R02272, EC 5.4.3.8). Catalysed by glutamate-1-semialdehyde 2,1-aminomutase: BRADO5694.
4) 5-Aminolevulinate <=> Porphobilinogen. 2 5-Aminolevulinate <=> Porphobilinogen + 2 H2O (R00036, EC 4.2.1.24). Catalysed by porphobilinogen synthase: hemB (BRADO4436).
5) Porphobilinogen <=> Hydroxymethylbilane. 4 Porphobilinogen + H2O <=> Hydroxymethylbilane + 4 Ammonia (R00084, EC 2.5.1.61). Catalysed by hydroxymethylbilane synthase: hemC (BRADO1874).
6) Hydroxymethylbilane <=> Uroporphyrinogen III. Hydroxymethylbilane <=> Uroporphyrinogen III + H2O (R03165, EC 4.2.1.75). Catalysed by uroporphyrinogen-III synthase: BRADO0301, BRADO5258.
7) Uroporphyrinogen III <=> Coproporphyrinogen III. Uroporphyrinogen III <=> Coproporphyrinogen III + 4 CO2 (R03197, EC 4.1.1.37). Catalysed by uroporphyrinogen decarboxylase: hemE (BRADO1875).
8) Coproporphyrinogen III <=> Protoporphyrinogen IX. Coproporphyrinogen III + Oxygen <=> Protoporphyrinogen IX + 2 CO2 + 2 H2O (R03220, EC 1.3.3.3). Catalysed by coproporphyrinogen III oxidase: hemF (BRADO1972). Alternatively: Coproporphyrinogen III + 2 S-Adenosyl-L-methionine <=> Protoporphyrinogen IX + 2 CO2 + 2 L-Methionine + 2 5'-Deoxyadenosine (R06895, EC 1.3.98.3). Catalysed by oxygen-independent coproporphyrinogen III oxidase: hemN (BRADO1229).
9) Protoporphyrinogen IX <=> Protoporphyrin. Protoporphyrinogen IX + 3 Acceptor <=> Protoporphyrin + 3 Reduced acceptor (R12605, EC 1.3.99.-). Catalysed by protoporphyrinogen IX oxidase: conserved hypothetical protein (BRADO0198).
10) Protoporphyrin <=> Heme. Protoporphyrin + Fe2+ <=> Heme + 2 H+ (R00310, EC 4.98.1.1). Catalysed by protoporphyrin/coproporphyrin ferrochelatase: hemH (BRADO6249).

## Photorespiration (module M00532, partly present)
1) D-Ribulose 1,5-bisphosphate <=> 2-Phosphoglycolate + 3-Phospho-D-glycerate. D-Ribulose 1,5-bisphosphate + Oxygen <=> 3-Phospho-D-glycerate + 2-Phosphoglycolate (R03140, EC 4.1.1.39). Catalysed by ribulose-bisphosphate carboxylase large chain: cbbL; ribulose-bisphosphate carboxylase small chain: cbbS.
2) 2-Phosphoglycolate <=> Glycolate. 2-Phosphoglycolate + H2O <=> Glycolate + Orthophosphate (R01334, EC 3.1.3.18). Catalysed by phosphoglycolate phosphatase: BRADO0021, putative phosphoglycolate phosphatase (BRADO4011), cbbZ (BRADO4715).
3) Glycolate + Oxygen <=> Glyoxylate + Hydrogen peroxide (R00475, EC 1.1.3.15). Catalysed by glycolate dehydrogenase FAD-linked subunit: glcD (BRADO6131); glycolate dehydrogenase FAD-binding subunit: glcE (BRADO6123); glycolate dehydrogenase iron-sulfur subunit: glcF (BRADO6122).
4) Hydrogen peroxide => Oxygen. 2 Hydrogen peroxide <=> Oxygen + 2 H2O (R00009, EC 1.11.1.6). Catalysed by catalase: BRADO1380.
5) From the product of step 3: Glyoxylate + L-Glutamate <=> 2-Oxoglutarate + Glycine. Glycine + 2-Oxoglutarate <=> Glyoxylate + L-Glutamate (R00372, EC 2.6.1.44, 2.6.1.-). Catalysed by alanine-glyoxylate transaminase / serine-glyoxylate transaminase / serine-pyruvate transaminase: BRADO5277, BRADO5278, Putative Aminotransferase (BRADO6985); 2-aminoadipate transaminase: BRADO2132.
  Alternative to step 5: Glyoxylate <=> Glycine. L-Alanine + Glyoxylate <=> Pyruvate + Glycine (R00369, EC 2.6.1.44, 2.6.1.-). Catalysed by alanine-glyoxylate transaminase / serine-glyoxylate transaminase / serine-pyruvate transaminase: BRADO5277, BRADO5278, Putative Aminotransferase; 2-aminoadipate transaminase: BRADO2132.
6) Glycine <=> L-Serine. 5,10-Methylenetetrahydrofolate + Glycine + H2O <=> Tetrahydrofolate + L-Serine (R00945, EC 2.1.2.1). Catalysed by glycine hydroxymethyltransferase: glyA (BRADO4430).
7) L-Serine + Glyoxylate <=> Hydroxypyruvate + Glycine (R00588, EC 2.6.1.45). Catalysed by alanine-glyoxylate transaminase / serine-glyoxylate transaminase / serine-pyruvate transaminase: BRADO5277, BRADO5278, Putative Aminotransferase.
8) Hydroxypyruvate <=> D-Glycerate. D-Glycerate + NAD+ <=> Hydroxypyruvate + NADH + H+ (R01388, EC 1.1.1.26, 1.1.1.81). Catalysed by glyoxylate reductase: BRADO0066; glyoxylate/hydroxypyruvate reductase: BRADO1153, BRADO3422. Alternatively: D-Glycerate + NADP+ <=> Hydroxypyruvate + NADPH + H+ (R01392, EC 1.1.1.79, 1.1.1.81). Catalysed by glyoxylate/hydroxypyruvate reductase: BRADO1153, BRADO3422.
9) D-Glycerate <=> 3-Phospho-D-glycerate. Reaction R01514. No gene is listed for this step.
10) From the product of step 7: Glycine <=> Ammonia. Reaction R01221 (gcvP, lpd, lpD, gcvT, gcvH), as in step 4 of module M00621.

## Cobalamin biosynthesis, aerobic, uroporphyrinogen III => precorrin 2 => cobyrinate a,c-diamide (module M00925, partly present)
1) Uroporphyrinogen III <=> Precorrin 2. Reaction R03194 (cysG), as in step 1 of module M00924.
2) Precorrin 2 <=> Precorrin 3A. S-Adenosyl-L-methionine + Precorrin 2 <=> S-Adenosyl-L-homocysteine + Precorrin 3A + H+ (R03948, EC 2.1.1.130). Catalysed by precorrin-2/cobalt-factor-2 C20-methyltransferase: cobI.
3) Precorrin 3A <=> Precorrin 3B. Precorrin 3A + Oxygen + NADH + H+ <=> Precorrin 3B + NAD+ + H2O (R05217, EC 1.14.13.83). Catalysed by precorrin-3B synthase: BRADO4906.
4) Precorrin 3B <=> Precorrin 4. S-Adenosyl-L-methionine + Precorrin 3B <=> S-Adenosyl-L-homocysteine + Precorrin 4 (R05180, EC 2.1.1.131). Catalysed by precorrin-3B C17-methyltransferase / cobalt-factor III methyltransferase: cobJ.
5) Precorrin 4 <=> Precorrin 5. S-Adenosyl-L-methionine + Precorrin 4 <=> S-Adenosyl-L-homocysteine + Precorrin 5 (R05181, EC 2.1.1.133). Catalysed by precorrin-4/cobalt-precorrin-4 C11-methyltransferase: cobM.
6) Precorrin 5 <=> Precorrin 6X. Reaction R05219. No gene is listed for this step.
7) Precorrin 6X <=> Precorrin 6Y. Precorrin 6Y + NADP+ <=> Precorrin 6X + NADPH + H+ (R05150, EC 1.3.1.54). Catalysed by precorrin-6A/cobalt-precorrin-6A reductase: cobK.
8) Precorrin 6Y <=> Precorrin 8X. 2 S-Adenosyl-L-methionine + Precorrin 6Y <=> 2 S-Adenosyl-L-homocysteine + Precorrin 8X + CO2 (R05149, EC 2.1.1.132). Catalysed by precorrin-6B C5,15-methyltransferase / cobalt-precorrin-6B C5,C15-methyltransferase: cobL.
9) Precorrin 8X <=> Hydrogenobyrinate (R05177, EC 5.4.99.61). Catalysed by precorrin-8X/cobalt-precorrin-8 methylmutase: cobH.
10) Hydrogenobyrinate <=> Hydrogenobyrinate a,c diamide. Hydrogenobyrinate + 2 L-Glutamine + 2 ATP + 2 H2O <=> Hydrogenobyrinate a,c diamide + 2 Orthophosphate + 2 L-Glutamate + 2 ADP (R05224, EC 6.3.5.9). Catalysed by cobyrinic acid a,c-diamide synthase: cobB.
11) Hydrogenobyrinate a,c diamide <=> Cob(II)yrinate a,c diamide. Hydrogenobyrinate a,c diamide + Cobalt ion + ATP + H2O <=> Cob(II)yrinate a,c diamide + Orthophosphate + ADP + H+ (R05227, EC 6.6.1.2). Catalysed by cobaltochelatase CobN: BRADO4907; cobaltochelatase CobS: cobS (BRADO0617); cobaltochelatase CobT: cobT (BRADO0618), Hypothetical protein (BRADO0827).

## KDO2-lipid A biosynthesis, Raetz pathway, LpxL-LpxM type (module M00060, partly present)
1) UDP-N-acetyl-alpha-D-glucosamine <=> UDP-3-O-(3-hydroxytetradecanoyl)-N-acetylglucosamine. (3R)-3-Hydroxytetradecanoyl-[acyl-carrier protein] + UDP-N-acetyl-alpha-D-glucosamine <=> Acyl-carrier protein + UDP-3-O-(3-hydroxytetradecanoyl)-N-acetylglucosamine (R04567, EC 2.3.1.129). Catalysed by UDP-N-acetylglucosamine acyltransferase: lpxA (BRADO4129).
2) UDP-3-O-(3-hydroxytetradecanoyl)-N-acetylglucosamine <=> UDP-3-O-(3-hydroxytetradecanoyl)-D-glucosamine. UDP-3-O-(3-hydroxytetradecanoyl)-N-acetylglucosamine + H2O <=> UDP-3-O-(3-hydroxytetradecanoyl)-D-glucosamine + Acetate (R04587, EC 3.5.1.108). Catalysed by UDP-3-O-[3-hydroxymyristoyl] N-acetylglucosamine deacetylase: lpxC (BRADO5652).
3) UDP-3-O-(3-hydroxytetradecanoyl)-D-glucosamine <=> UDP-2,3-bis(3-hydroxytetradecanoyl)glucosamine. UDP-3-O-(3-hydroxytetradecanoyl)-D-glucosamine + (3R)-3-Hydroxytetradecanoyl-[acyl-carrier protein] <=> UDP-2,3-bis(3-hydroxytetradecanoyl)glucosamine + Acyl-carrier protein (R04550, EC 2.3.1.191). Catalysed by UDP-3-O-[3-hydroxymyristoyl] glucosamine N-acyltransferase: lpxD (BRADO4131).
4) UDP-2,3-bis(3-hydroxytetradecanoyl)glucosamine <=> Lipid X. UDP-2,3-bis(3-hydroxytetradecanoyl)glucosamine + H2O <=> UMP + Lipid X (R04549, EC 3.6.1.54). Catalysed by UDP-2,3-diacylglucosamine hydrolase: BRADO4128.
5) UDP-2,3-bis(3-hydroxytetradecanoyl)glucosamine + Lipid X <=> Lipid A disaccharide. UDP-2,3-bis(3-hydroxytetradecanoyl)glucosamine + Lipid X <=> UDP + Lipid A disaccharide (R04606, EC 2.4.1.182). Catalysed by lipid-A-disaccharide synthase: lpxB (BRADO4127).
6) Lipid A disaccharide <=> 2,3,2'3'-Tetrakis(3-hydroxytetradecanoyl)-D-glucosaminyl-1,6-beta-D-glucosamine 1,4'-bisphosphate. ATP + Lipid A disaccharide <=> ADP + 2,3,2'3'-Tetrakis(3-hydroxytetradecanoyl)-D-glucosaminyl-1,6-beta-D-glucosamine 1,4'-bisphosphate (R04657, EC 2.7.1.130). Catalysed by tetraacyldisaccharide 4'-kinase: lpxK (BRADO6095).
7) 2,3,2'3'-Tetrakis(3-hydroxytetradecanoyl)-D-glucosaminyl-1,6-beta-D-glucosamine 1,4'-bisphosphate <=> 3-Deoxy-D-manno-octulosonyl-lipid IV(A). 2,3,2'3'-Tetrakis(3-hydroxytetradecanoyl)-D-glucosaminyl-1,6-beta-D-glucosamine 1,4'-bisphosphate + CMP-3-deoxy-D-manno-octulosonate <=> 3-Deoxy-D-manno-octulosonyl-lipid IV(A) + CMP (R04658, EC 2.4.99.12). Catalysed by 3-deoxy-D-manno-octulosonic-acid transferase: kdtA (BRADO6096).
8) 3-Deoxy-D-manno-octulosonyl-lipid IV(A) <=> KDO2-lipid IVA. 3-Deoxy-D-manno-octulosonyl-lipid IV(A) + CMP-3-deoxy-D-manno-octulosonate <=> KDO2-lipid IVA + CMP (R05074, EC 2.4.99.13). Catalysed by 3-deoxy-D-manno-octulosonic-acid transferase: kdtA.
9) KDO2-lipid IVA <=> Lauroyl-KDO2-lipid IV(A). Dodecanoyl-[acyl-carrier protein] + KDO2-lipid IVA <=> Lauroyl-KDO2-lipid IV(A) + Acyl-carrier protein (R05146, EC 2.3.1.241). Catalysed by Kdo2-lipid IVA lauroyltransferase/acyltransferase: BRADO4679.
10) Lauroyl-KDO2-lipid IV(A) <=> KDO2-lipid A. Reaction R05075. No gene is listed for this step.

## Methionine biosynthesis, aspartate => homoserine => methionine (module M00017, partly present)
1) L-Aspartate <=> 4-Phospho-L-aspartate. Reaction R00480 (lysC), as in step 1 of module M00016.
2) 4-Phospho-L-aspartate <=> L-Aspartate 4-semialdehyde. Reaction R02291 (asd), as in step 2 of module M00016.
3) L-Aspartate 4-semialdehyde <=> L-Homoserine. Reaction R01773 (hom), as in step 3 of module M00018. Alternatively: Reaction R01775 (hom), as in step 3 of module M00018.
4) L-Homoserine <=> O-Succinyl-L-homoserine. Succinyl-CoA + L-Homoserine <=> CoA + O-Succinyl-L-homoserine (R01777, EC 2.3.1.46). Catalysed by homoserine O-acetyltransferase/O-succinyltransferase: BRADO0669, BRADO5724, BRADO5867, metX (BRADO6461); homoserine O-succinyltransferase/O-acetyltransferase: metA (BRADO6913).
5) O-Succinyl-L-homoserine <=> L-Cystathionine. Reaction R03260. No gene is listed for this step.
6) From the product of step 3: L-Homoserine <=> O-Phospho-L-homoserine. Reaction R01771 (thrB), as in step 4 of module M00018.
7) O-Phospho-L-homoserine <=> L-Cystathionine. Reaction R13363. No gene is listed for this step.
8) L-Cystathionine <=> L-Homocysteine. L-Cystathionine + H2O <=> L-Homocysteine + Ammonia + Pyruvate (R01286, EC 4.4.1.13). Catalysed by cysteine-S-conjugate beta-lyase: Putative cystathionine beta-lyase (CBL (BRADO3525), metC (BRADO3914).
9) L-Homocysteine <=> L-Methionine. 5-Methyltetrahydrofolate + L-Homocysteine <=> Tetrahydrofolate + L-Methionine (R00946, EC 2.1.1.13). Catalysed by 5-methyltetrahydrofolate--homocysteine methyltransferase: metH (BRADO0994). Alternatively: 5-Methyltetrahydropteroyltri-L-glutamate + L-Homocysteine <=> Tetrahydropteroyltri-L-glutamate + L-Methionine (R04405, EC 2.1.1.14). Catalysed by 5-methyltetrahydropteroyltriglutamate--homocysteine methyltransferase: BRADO1871, BRADO2911.

## Riboflavin biosynthesis, plants and bacteria, GTP => riboflavin/FMN/FAD (module M00125, partly present)
1) GTP <=> 2,5-Diamino-6-(5-phospho-D-ribosylamino)pyrimidin-4(3H)-one. GTP + 4 H2O <=> Formate + 2,5-Diamino-6-(5-phospho-D-ribosylamino)pyrimidin-4(3H)-one + 2 Orthophosphate (R00425, EC 3.5.4.25). Catalysed by 3,4-dihydroxy 2-butanone 4-phosphate synthase / GTP cyclohydrolase II: BRADO2133.
2) 2,5-Diamino-6-(5-phospho-D-ribosylamino)pyrimidin-4(3H)-one <=> 5-Amino-6-(5'-phosphoribosylamino)uracil. 2,5-Diamino-6-(5-phospho-D-ribosylamino)pyrimidin-4(3H)-one + H2O <=> 5-Amino-6-(5'-phosphoribosylamino)uracil + Ammonia (R03459, EC 3.5.4.26). Catalysed by diaminohydroxyphosphoribosylaminopyrimidine deaminase / 5-amino-6-(5-phosphoribosylamino)uracil reductase: ribD (BRADO4428).
3) 5-Amino-6-(5'-phosphoribosylamino)uracil <=> 5-Amino-6-(5'-phospho-D-ribitylamino)uracil. 5-Amino-6-(5'-phospho-D-ribitylamino)uracil + NADP+ <=> 5-Amino-6-(5'-phosphoribosylamino)uracil + NADPH + H+ (R03458, EC 1.1.1.193). Catalysed by diaminohydroxyphosphoribosylaminopyrimidine deaminase / 5-amino-6-(5-phosphoribosylamino)uracil reductase: ribD.
4) 5-Amino-6-(5'-phospho-D-ribitylamino)uracil <=> 5-Amino-6-(1-D-ribitylamino)uracil. Reaction R07280. No gene is listed for this step.
5) New starting compound: D-Ribulose 5-phosphate <=> L-3,4-Dihydroxybutan-2-one 4-phosphate. D-Ribulose 5-phosphate <=> L-3,4-Dihydroxybutan-2-one 4-phosphate + Formate (R07281, EC 4.1.99.12). Catalysed by 3,4-dihydroxy 2-butanone 4-phosphate synthase / GTP cyclohydrolase II: BRADO2133.
6) 5-Amino-6-(1-D-ribitylamino)uracil + L-3,4-Dihydroxybutan-2-one 4-phosphate <=> 6,7-Dimethyl-8-(D-ribityl)lumazine. 5-Amino-6-(1-D-ribitylamino)uracil + L-3,4-Dihydroxybutan-2-one 4-phosphate <=> 6,7-Dimethyl-8-(D-ribityl)lumazine + 2 H2O + Orthophosphate (R04457, EC 2.5.1.78). Catalysed by 6,7-dimethyl-8-ribityllumazine synthase: ribH (BRADO4426), BRADO6033.
7) 6,7-Dimethyl-8-(D-ribityl)lumazine <=> Riboflavin. 2 6,7-Dimethyl-8-(D-ribityl)lumazine <=> Riboflavin + 5-Amino-6-(1-D-ribitylamino)uracil (R00066, EC 2.5.1.9). Catalysed by riboflavin synthase: ribC (BRADO4427).
8) Riboflavin <=> FMN. ATP + Riboflavin <=> ADP + FMN (R00549, EC 2.7.1.26). Catalysed by riboflavin kinase / FMN adenylyltransferase: ribF (BRADO6066).
9) FMN <=> FAD. ATP + FMN <=> Diphosphate + FAD (R00161, EC 2.7.7.2). Catalysed by riboflavin kinase / FMN adenylyltransferase: ribF.

## Deoxyribonucleotide biosynthesis, ADP/GDP/CDP/UDP => dATP/dGTP/dCTP/dUTP (module M00053, partly present)
1) ADP <=> dADP. dADP + Thioredoxin disulfide + H2O <=> Thioredoxin + ADP (R02017, EC 1.17.4.1). Catalysed by ribonucleoside-diphosphate reductase alpha chain: nrd (BRADO3475).
2) dADP <=> dATP. ATP + dADP <=> ADP + dATP (R01137, EC 2.7.4.6). Catalysed by nucleoside-diphosphate kinase: ndk.
3) New starting compound: GDP <=> dGDP. dGDP + Thioredoxin disulfide + H2O <=> GDP + Thioredoxin (R02019, EC 1.17.4.1). Catalysed by ribonucleoside-diphosphate reductase alpha chain: nrd.
4) dGDP <=> dGTP. ATP + dGDP <=> ADP + dGTP (R01857, EC 2.7.4.6). Catalysed by nucleoside-diphosphate kinase: ndk.
5) New starting compound: CDP <=> dCDP. dCDP + Thioredoxin disulfide + H2O <=> Thioredoxin + CDP (R02024, EC 1.17.4.1). Catalysed by ribonucleoside-diphosphate reductase alpha chain: nrd.
6) dCDP <=> dCTP. ATP + dCDP <=> ADP + dCTP (R02326, EC 2.7.4.6). Catalysed by nucleoside-diphosphate kinase: ndk.
7) New starting compound: UDP <=> dUDP. dUDP + Thioredoxin disulfide + H2O <=> Thioredoxin + UDP (R02018, EC 1.17.4.1). Catalysed by ribonucleoside-diphosphate reductase alpha chain: nrd.
8) dUDP <=> dUTP. ATP + dUDP <=> ADP + dUTP (R02331, EC 2.7.4.6). Catalysed by nucleoside-diphosphate kinase: ndk.

## C5 isoprenoid biosynthesis, non-mevalonate pathway (module M00096, partly present)
1) D-Glyceraldehyde 3-phosphate + Pyruvate <=> 1-Deoxy-D-xylulose 5-phosphate. Pyruvate + D-Glyceraldehyde 3-phosphate <=> 1-Deoxy-D-xylulose 5-phosphate + CO2 (R05636, EC 2.2.1.7). Catalysed by 1-deoxy-D-xylulose-5-phosphate synthase: dxs (BRADO2161).
2) 1-Deoxy-D-xylulose 5-phosphate <=> 2-C-Methyl-D-erythritol 4-phosphate. 2-C-Methyl-D-erythritol 4-phosphate + NADP+ <=> 1-Deoxy-D-xylulose 5-phosphate + NADPH + H+ (R05688, EC 1.1.1.267). Catalysed by 1-deoxy-D-xylulose-5-phosphate reductoisomerase: dxr (BRADO4134).
3) 2-C-Methyl-D-erythritol 4-phosphate <=> 4-(Cytidine 5'-diphospho)-2-C-methyl-D-erythritol. 2-C-Methyl-D-erythritol 4-phosphate + CTP <=> 4-(Cytidine 5'-diphospho)-2-C-methyl-D-erythritol + Diphosphate (R05633, EC 2.7.7.60). Catalysed by 2-C-methyl-D-erythritol 4-phosphate cytidylyltransferase / 2-C-methyl-D-erythritol 2,4-cyclodiphosphate synthase: ispDF (BRADO3869).
4) 4-(Cytidine 5'-diphospho)-2-C-methyl-D-erythritol <=> 2-Phospho-4-(cytidine 5'-diphospho)-2-C-methyl-D-erythritol. 4-(Cytidine 5'-diphospho)-2-C-methyl-D-erythritol + ATP <=> 2-Phospho-4-(cytidine 5'-diphospho)-2-C-methyl-D-erythritol + ADP (R05634, EC 2.7.1.148). Catalysed by 4-diphosphocytidyl-2-C-methyl-D-erythritol kinase: ispE (BRADO2022).
5) 2-Phospho-4-(cytidine 5'-diphospho)-2-C-methyl-D-erythritol <=> 2-C-Methyl-D-erythritol 2,4-cyclodiphosphate. 2-Phospho-4-(cytidine 5'-diphospho)-2-C-methyl-D-erythritol <=> 2-C-Methyl-D-erythritol 2,4-cyclodiphosphate + CMP (R05637, EC 4.6.1.12). Catalysed by 2-C-methyl-D-erythritol 4-phosphate cytidylyltransferase / 2-C-methyl-D-erythritol 2,4-cyclodiphosphate synthase: ispDF.
6) 2-C-Methyl-D-erythritol 2,4-cyclodiphosphate <=> 1-Hydroxy-2-methyl-2-butenyl 4-diphosphate. 2-C-Methyl-D-erythritol 2,4-cyclodiphosphate + 2 Reduced ferredoxin <=> 1-Hydroxy-2-methyl-2-butenyl 4-diphosphate + H2O + 2 Oxidized ferredoxin (R08689, EC 1.17.7.1). Catalysed by (E)-4-hydroxy-3-methylbut-2-enyl-diphosphate synthase: ispG (BRADO0546). Alternatively: 1-Hydroxy-2-methyl-2-butenyl 4-diphosphate + H2O + Oxidized flavodoxin <=> 2-C-Methyl-D-erythritol 2,4-cyclodiphosphate + Reduced flavodoxin (R10859, EC 1.17.7.3). Catalysed by (E)-4-hydroxy-3-methylbut-2-enyl-diphosphate synthase: ispG.
7) 1-Hydroxy-2-methyl-2-butenyl 4-diphosphate <=> Isopentenyl diphosphate. 1-Hydroxy-2-methyl-2-butenyl 4-diphosphate + 2 Reduced ferredoxin + 2 H+ <=> Isopentenyl diphosphate + 2 Oxidized ferredoxin + H2O (R05884, EC 1.17.7.4). Catalysed by 4-hydroxy-3-methylbut-2-en-1-yl diphosphate reductase: ispH2 (BRADO2632), ispH1 (BRADO6588).
8) Isopentenyl diphosphate <=> Dimethylallyl diphosphate. Reaction R01123. No gene is listed for this step.

## Pimeloyl-ACP biosynthesis, BioC-BioH pathway, malonyl-ACP => pimeloyl-ACP (module M00572, partly present)
1) Malonyl-[acyl-carrier protein] <=> Malonyl-[acp] methyl ester. Reaction R09543. No gene is listed for this step.
2) Malonyl-[acp] methyl ester <=> 3-Ketoglutaryl-[acp] methyl ester. Malonyl-[acp] methyl ester + Malonyl-[acyl-carrier protein] <=> 3-Ketoglutaryl-[acp] methyl ester + CO2 + Acyl-carrier protein (R10115, EC 2.3.1.179, 2.3.1.41). Catalysed by 3-oxoacyl-[acyl-carrier-protein] synthase I: fabB; 3-oxoacyl-[acyl-carrier-protein] synthase II: fabF, BRADO4677.
3) 3-Ketoglutaryl-[acp] methyl ester <=> 3-Hydroxyglutaryl-[acp] methyl ester. 3-Ketoglutaryl-[acp] methyl ester + NADPH + H+ <=> 3-Hydroxyglutaryl-[acp] methyl ester + NADP+ (R10116, EC 1.1.1.100). Catalysed by 3-oxoacyl-[acyl-carrier protein] reductase: BRADO1083, BRADO1085, fabG, BRADO6290, BRADO6424.
4) 3-Hydroxyglutaryl-[acp] methyl ester <=> Enoylglutaryl-[acp] methyl ester. 3-Hydroxyglutaryl-[acp] methyl ester <=> Enoylglutaryl-[acp] methyl ester + H2O (R10117, EC 4.2.1.59). Catalysed by 3-hydroxyacyl-[acyl-carrier-protein] dehydratase: fabZ, BRADO4676.
5) Enoylglutaryl-[acp] methyl ester <=> Glutaryl-[acp] methyl ester. Enoylglutaryl-[acp] methyl ester + NADPH + H+ <=> Glutaryl-[acp] methyl ester + NADP+ (R10118, EC 1.3.1.10). Catalysed by enoyl-[acyl-carrier protein] reductase I: fabI.
6) Glutaryl-[acp] methyl ester <=> 3-Ketopimeloyl-[acp] methyl ester. Glutaryl-[acp] methyl ester + Malonyl-[acyl-carrier protein] <=> 3-Ketopimeloyl-[acp] methyl ester + CO2 + Acyl-carrier protein (R10119, EC 2.3.1.179, 2.3.1.41). Catalysed by 3-oxoacyl-[acyl-carrier-protein] synthase I: fabB; 3-oxoacyl-[acyl-carrier-protein] synthase II: fabF, BRADO4677.
7) 3-Ketopimeloyl-[acp] methyl ester <=> 3-Hydroxypimeloyl-[acp] methyl ester. 3-Ketopimeloyl-[acp] methyl ester + NADPH + H+ <=> 3-Hydroxypimeloyl-[acp] methyl ester + NADP+ (R10120, EC 1.1.1.100). Catalysed by 3-oxoacyl-[acyl-carrier protein] reductase: BRADO1083, BRADO1085, fabG, BRADO6290, BRADO6424.
8) 3-Hydroxypimeloyl-[acp] methyl ester <=> Enoylpimeloyl-[acp] methyl ester. 3-Hydroxypimeloyl-[acp] methyl ester <=> Enoylpimeloyl-[acp] methyl ester + H2O (R10121, EC 4.2.1.59). Catalysed by 3-hydroxyacyl-[acyl-carrier-protein] dehydratase: fabZ, BRADO4676.
9) Enoylpimeloyl-[acp] methyl ester <=> Pimeloyl-[acyl-carrier protein] methyl ester. Enoylpimeloyl-[acp] methyl ester + NADPH + H+ <=> Pimeloyl-[acyl-carrier protein] methyl ester + NADP+ (R10122, EC 1.3.1.10). Catalysed by enoyl-[acyl-carrier protein] reductase I: fabI.
10) Pimeloyl-[acyl-carrier protein] methyl ester <=> Pimeloyl-[acyl-carrier protein]. Reaction R09725. No gene is listed for this step.

## Methionine salvage pathway (module M00034, partly present)
1) L-Methionine <=> S-Adenosyl-L-methionine. Orthophosphate + Diphosphate + S-Adenosyl-L-methionine <=> ATP + L-Methionine + H2O (R00177, EC 2.5.1.6). Catalysed by S-adenosylmethionine synthetase: metK (BRADO5239).
2) S-Adenosyl-L-methionine <=> S-Adenosylmethioninamine. Reaction R00178. No gene is listed for this step.
3) S-Adenosylmethioninamine <=> 5'-Methylthioadenosine. S-Adenosylmethioninamine + Putrescine <=> 5'-Methylthioadenosine + Spermidine (R01920, EC 2.5.1.16). Catalysed by spermidine synthase: BRADO0662, BRADO6330.
4) 5'-Methylthioadenosine <=> 5-Methylthio-D-ribose. 5'-Methylthioadenosine + H2O <=> Adenine + 5-Methylthio-D-ribose (R01401, EC 3.2.2.9). Catalysed by adenosylhomocysteine nucleosidase: BRADO2630.
